One subsystem of EhellemATCC50504 (maureencarey/paradigm), a genome-scale metabolic model of an organism or community that the file does not name: 3 reactions and 2 genes.
The model file names no subsystems; reactions are grouped by the subsystem or pathway that their identifiers have in BiGG, VMH, KEGG or MetaCyc, so a group may be only a fragment of its pathway.

- 3-hydroxy-geranyl diphsophate + Isopentenyl diphosphate => 3-hydroxy-farnesyl diphosphate + Diphosphate in the cytoplasm. GRTT2, encoded by EHEL_091920-t26_1-p1. MetaNetX MNXR100430.
- 3-hydroxy-farnesyl diphosphate + Isopentenyl diphosphate => 3-hydroxy-geranylgeranyl diphosphate + Diphosphate in the cytoplasm. FRTT2, encoded by EHEL_091920-t26_1-p1. MetaNetX MNXR99651.
- 2,3-O-phytanyl-sn-glycero-1-phospho-myo-inositol + UDP-N-acetyl-D-glucosamine => N-Acetyl-D-glucosaminyl archaetidylinositol + H+ + UDP in the cytoplasm. AGAIAGT, encoded by EHEL_091480-t26_1-p1. MetaNetX MNXR95524.

Genes: EHEL_091920-t26_1-p1, EHEL_091480-t26_1-p1

Subsystem: Lipid & Cell Wall Metabolism